Glyoxylate and dicarboxylate metabolism in Mannheimia haemolytica M42548
Subsystem of Path2Models BMID000000142234, a genome-scale metabolic model of Mannheimia haemolytica M42548. It holds 16 reactions and 16 genes.
The model assigns no subsystems; reactions are grouped by the KEGG pathway of their KEGG reaction, so a group may be only a fragment of its pathway. Arrows are two-way because the pipeline did not curate directions.

reaction | equation | compartment | EC | gene rule | PMID
isocitrate hydro-lyase (cis-aconitate-forming) | H2O + cis-aconitate(3-) <-> isocitrate(3-) | intracellular | 4.2.1.3 | MHH_c20260 | -
citrate hydro-lyase (cis-aconitate-forming) | H2O + cis-aconitate(3-) <-> citrate | intracellular | 4.2.1.3, 4.2.1.4 | MHH_c20260 | -
acetyl-CoA:oxaloacetate C-acetyltransferase (thioester-hydrolysing) | H2O + acetyl-CoA(4-) + oxaloacetate <-> H(+) + CoA + citrate | intracellular | 2.3.3.1, 2.3.3.3, 4.1.3.7 | MHH_c20240 | -
L-Glutamate:ammonia ligase (ADP-forming) | H(+) + L-glutamine zwitterion + ADP + phosphate <-> NH4(+) + ATP + L-glutamate | intracellular | 6.3.1.2 | MHH_c03450 | -
ATP:(R)-glycerate 3-phosphotransferase | H(+) + 3-phospho-D-glycerate + ADP <-> D-glycerate + ATP | intracellular | 2.7.1.31 | MHH_c04230 | -
4-hydroxy-2-oxoglutarate glyoxylate-lyase (pyruvate-forming) | pyruvate + glyoxylate <-> 4-hydroxy-2-oxoglutarate(2-) | intracellular | 4.1.1.3, 4.1.2.14, 4.1.3.16 | MHH_c04970 | -
10-Formyltetrahydrofolate amidohydrolase | H2O + 10-formyltetrahydrofolate(2-) <-> H(+) + formate + (6S)-5,6,7,8-tetrahydrofolate | intracellular | 3.5.1.10 | MHH_c17170 | -
Formate:NAD+ oxidoreductase | formate + NAD(+) <-> NADH(2-) + CO(2) | intracellular | 1.2.1.2 | MHH_c27010 or MHH_c27020 or MHH_c27030 | -
(S)-malate:NAD+ oxidoreductase | H(+) + NADH(2-) + oxaloacetate <-> NAD(+) + (S)-malate | intracellular | 1.1.1.299, 1.1.1.37, 1.1.1.38 | MHH_c28760 | -
glycolaldehyde:NAD+ oxidoreductase | H2O + glycolaldehyde + NAD(+) <-> 2 H(+) + NADH(2-) + glycolate | intracellular | 1.2.1.21 | MHH_c06190 | -
2-Phosphoglycolate phosphohydrolase | H2O + 2-phosphonatoglycolate(3-) <-> glycolate + phosphate | intracellular | 3.1.3.18 | MHH_c02800 | -
1,2-Ethanediol:NAD+ oxidoreductase | H(+) + NADH(2-) + glycolaldehyde <-> ethylene glycol + NAD(+) | intracellular | 1.1.1.77 | MHH_c06200 | -
5,10-Methylenetetrahydrofolate:glycine hydroxymethyltransferase | (6R)-5,10-methylenetetrahydrofolate + H2O + glycine <-> L-serine + (6S)-5,6,7,8-tetrahydrofolate | intracellular | 2.1.2.1 | MHH_c28350 | -
L-Serine:glyoxylate aminotransferase | L-serine + glyoxylate <-> glycine + 3-hydroxypyruvate | intracellular | 2.6.1.45 | MHH_c28350 | -
hydroxypyruvate aldose-ketose-isomerase | 3-hydroxypyruvate <-> 2-hydroxy-3-oxopropanoate | intracellular | 5.3.1.22 | MHH_c07100 | -
hydrogen-peroxide:hydrogen-peroxide oxidoreductase | 2 H2O + dioxygen <-> 2 hydrogen peroxide | intracellular | 1.11.1.21, 1.11.1.6 | MHH_c02480 | -

Genes: MHH_c20260, MHH_c20240, MHH_c28760, MHH_c03450, MHH_c04230, MHH_c28350, MHH_c07100, MHH_c04970, MHH_c17170, MHH_c27010, MHH_c27020, MHH_c27030, MHH_c06190, MHH_c06200, MHH_c02800, MHH_c02480